One subsystem of AGORA2 Enterococcus faecium E1039, a genome-scale metabolic model of Enterococcus faecium E1039, version 2.01: 7 reactions and 11 genes.

reaction | equation | compartment | EC | gene rule | PMID
Alanyl Aminopeptidase (Cys-Gly) | L-cysteinylglycine + Water -> L-cysteine + Glycine | cytosol | 3.4.11.1, 3.4.11.2, 3.4.11.23, 3.4.13.-, 3.4.13.18 | EFME1039_RS06440 or EFME1039_RS06200 or EFME1039_RS05120 | -
Gamma-Glutamylcysteine Synthetase | ATP + L-cysteine + L-glutamate -> ADP + gamma-L-Glutamyl-L-cysteine + proton + hydrogenphosphate | cytosol | 6.3.2.2 | EFME1039_RS13620 | -
Glutathione Synthetase | ATP + gamma-L-Glutamyl-L-cysteine + Glycine -> ADP + Reduced glutathione + proton + hydrogenphosphate | cytosol | 6.3.2.3 | EFME1039_RS13620 | -
glutathione:NADP+ oxidoreductase (CoA-acylating) | Coenzyme A + Reduced glutathione + Nicotinamide adenine dinucleotide phosphate <-> CoA-glutathione + Nicotinamide adenine dinucleotide phosphate - reduced | cytosol | - | EFME1039_RS06145 or WP_002319535.1 or EFME1039_RS14580 | -
Glutathione: 15-HPETE oxidoreductase | 15(S)-HPETE(1-) + 2 Reduced glutathione <-> Oxidized glutathione + Water + (15S)-15-Hydroxy-5,8,11-cis-13-trans-eicosatetraenoate | cytosol | - | WP_002319321.1 or EFME1039_RS12475 | -
glutathione disulfide reductase | 2 Reduced glutathione + Nicotinamide adenine dinucleotide phosphate <-> Oxidized glutathione + proton + Nicotinamide adenine dinucleotide phosphate - reduced | cytosol | 1.8.1.7 | WP_002319424.1 or EFME1039_RS07990 | -
Glutathione Peroxidase | 2 Reduced glutathione + Hydrogen peroxide -> Oxidized glutathione + 2 Water | cytosol | 1.11.1.9 | (WP_002319321.1 or EFME1039_RS12475) or (WP_002319321.1 or EFME1039_RS12475) | -

Genes: EFME1039_RS06440, EFME1039_RS06200, EFME1039_RS05120, EFME1039_RS06145, WP_002319535.1, EFME1039_RS14580, EFME1039_RS13620, WP_002319321.1, EFME1039_RS12475, WP_002319424.1, EFME1039_RS07990

Subsystem: Glutathione metabolism